# 2-Oxocarboxylic acid metabolism - Paracoccus homiensis
KEGG pathway phoi01210
Organism: Paracoccus homiensis (Prokaryotes > Bacteria > Alphaproteobacteria > Paracoccus)
Genes are placed on KEGG's reference pathway by orthology. The organism may not use every step.
Only part of this genome's gene assignments is listed here.
Class: Pathway map

Valine/isoleucine biosynthesis, pyruvate => valine / 2-oxobutanoate => isoleucine (module M00019, complete in this genome)
1) Pyruvate => (S)-2-Acetolactate. (S)-2-Acetolactate + CO2 <=> 2 Pyruvate (R00226, EC 2.2.1.6). Catalysed by acetolactate synthase I/II/III large subunit: ACLISE_02085; acetolactate synthase I/III small subunit: ilvN (ACLISE_02080).
2) (S)-2-Acetolactate <=> 3-Hydroxy-3-methyl-2-oxobutanoic acid (R05071, EC 1.1.1.86). Catalysed by ketol-acid reductoisomerase: ilvC (ACLISE_01090).
3) 3-Hydroxy-3-methyl-2-oxobutanoic acid => (R)-2,3-Dihydroxy-3-methylbutanoate. (R)-2,3-Dihydroxy-3-methylbutanoate + NADP+ <=> 3-Hydroxy-3-methyl-2-oxobutanoic acid + NADPH + H+ (R04440, EC 1.1.1.86). Catalysed by ketol-acid reductoisomerase: ilvC.
* Alternative to steps 2-3: (S)-2-Acetolactate => (R)-2,3-Dihydroxy-3-methylbutanoate. (R)-2,3-Dihydroxy-3-methylbutanoate + NADP+ <=> (S)-2-Acetolactate + NADPH + H+ (R04439, EC 1.1.1.86). Catalysed by ketol-acid reductoisomerase: ilvC.
4) (R)-2,3-Dihydroxy-3-methylbutanoate => 3-Methyl-2-oxobutanoic acid. (R)-2,3-Dihydroxy-3-methylbutanoate <=> 3-Methyl-2-oxobutanoic acid + H2O (R04441, EC 4.2.1.9). Catalysed by dihydroxy-acid dehydratase: ilvD (ACLISE_01105), ilvD (ACLISE_11340).
5) 3-Methyl-2-oxobutanoic acid <=> L-Valine. Reaction R01214.
6) New starting compound: 2-Oxobutanoate => (S)-2-Aceto-2-hydroxybutanoate. Pyruvate + 2-Oxobutanoate <=> (S)-2-Aceto-2-hydroxybutanoate + CO2 (R08648, EC 2.2.1.6). Catalysed by acetolactate synthase I/II/III large subunit: ACLISE_02085; acetolactate synthase I/III small subunit: ilvN.
7) (S)-2-Aceto-2-hydroxybutanoate <=> (R)-3-Hydroxy-3-methyl-2-oxopentanoate (R05069, EC 1.1.1.86). Catalysed by ketol-acid reductoisomerase: ilvC.
8) (R)-3-Hydroxy-3-methyl-2-oxopentanoate => (R)-2,3-Dihydroxy-3-methylpentanoate. (R)-2,3-Dihydroxy-3-methylpentanoate + NADP+ <=> (R)-3-Hydroxy-3-methyl-2-oxopentanoate + NADPH + H+ (R05068, EC 1.1.1.86). Catalysed by ketol-acid reductoisomerase: ilvC.
9) (R)-2,3-Dihydroxy-3-methylpentanoate => (S)-3-Methyl-2-oxopentanoic acid. (R)-2,3-Dihydroxy-3-methylpentanoate <=> (S)-3-Methyl-2-oxopentanoic acid + H2O (R05070, EC 4.2.1.9). Catalysed by dihydroxy-acid dehydratase: ilvD.
10) (S)-3-Methyl-2-oxopentanoic acid <=> L-Isoleucine. Reaction R02199.

Citrate cycle, first carbon oxidation, oxaloacetate => 2-oxoglutarate (module M00010, complete in this genome)
1) Oxaloacetate + Acetyl-CoA => Citrate. Citrate + CoA <=> Acetyl-CoA + H2O + Oxaloacetate (R00351, EC 2.3.3.1). Catalysed by citrate synthase: gltA (ACLISE_01455).
2) Citrate => Isocitrate. Citrate <=> cis-Aconitate + H2O (R01325, EC 4.2.1.3). Catalysed by aconitate hydratase A / 2-methylisocitrate dehydratase: acnA (ACLISE_04110), acnA (ACLISE_14570). Then: Isocitrate <=> cis-Aconitate + H2O (R01900, EC 4.2.1.3). Catalysed by aconitate hydratase A / 2-methylisocitrate dehydratase: acnA. Alternatively: Citrate <=> Isocitrate (R01324, EC 4.2.1.3). Catalysed by aconitate hydratase A / 2-methylisocitrate dehydratase: acnA.
3) Isocitrate => 2-Oxoglutarate. Isocitrate + NADP+ <=> Oxalosuccinate + NADPH + H+ (R01899, EC 1.1.1.42). Catalysed by isocitrate dehydrogenase: ACLISE_02270. Then: Oxalosuccinate <=> 2-Oxoglutarate + CO2 (R00268, EC 1.1.1.42). Catalysed by isocitrate dehydrogenase: ACLISE_02270. Alternatively: Isocitrate + NADP+ <=> 2-Oxoglutarate + CO2 + NADPH + H+ (R00267, EC 1.1.1.42). Catalysed by isocitrate dehydrogenase: ACLISE_02270.

Leucine biosynthesis, 2-oxoisovalerate => 2-oxoisocaproate (module M00432, complete in this genome)
1) 3-Methyl-2-oxobutanoic acid + Acetyl-CoA => alpha-Isopropylmalate. Reaction R01213.
2) alpha-Isopropylmalate => (2R,3S)-3-Isopropylmalate. alpha-Isopropylmalate <=> 2-Isopropylmaleate + H2O (R03968, EC 4.2.1.33). Catalysed by 3-isopropylmalate/(R)-2-methylmalate dehydratase large subunit: leuC (ACLISE_03990), leuC (ACLISE_11460); 3-isopropylmalate/(R)-2-methylmalate dehydratase small subunit: leuD (ACLISE_03985), leuD (ACLISE_11475). Then: (2R,3S)-3-Isopropylmalate <=> 2-Isopropylmaleate + H2O (R04001, EC 4.2.1.33). Catalysed by 3-isopropylmalate/(R)-2-methylmalate dehydratase large subunit: leuC; 3-isopropylmalate/(R)-2-methylmalate dehydratase small subunit: leuD.
3) (2R,3S)-3-Isopropylmalate => 4-Methyl-2-oxopentanoate. Reaction R04426 then R01652.

Further reactions
* N-Acetyl-L-glutamate => N-Acetyl-L-glutamate 5-phosphate. ATP + N-Acetyl-L-glutamate <=> ADP + N-Acetyl-L-glutamate 5-phosphate (R02649, EC 2.7.2.8). Catalysed by acetylglutamate kinase: argB (ACLISE_10155).
* N-Acetyl-L-glutamate 5-phosphate => N-Acetyl-L-glutamate 5-semialdehyde. N-Acetyl-L-glutamate 5-semialdehyde + Orthophosphate + NADP+ <=> N-Acetyl-L-glutamate 5-phosphate + NADPH + H+ (R03443, EC 1.2.1.38). Catalysed by N-acetyl-gamma-glutamyl-phosphate reductase: argC (ACLISE_00175).
* (R)-2-Methylmalate => 2-Methylmaleate. (R)-2-Methylmalate <=> 2-Methylmaleate + H2O (R03896, EC 4.2.1.35). Catalysed by 3-isopropylmalate/(R)-2-methylmalate dehydratase large subunit: leuC; 3-isopropylmalate/(R)-2-methylmalate dehydratase small subunit: leuD.
* 2-Methylmaleate => D-erythro-3-Methylmalate. 2-Methylmaleate + H2O <=> D-erythro-3-Methylmalate (R03898, EC 4.2.1.35). Catalysed by 3-isopropylmalate/(R)-2-methylmalate dehydratase large subunit: leuC; 3-isopropylmalate/(R)-2-methylmalate dehydratase small subunit: leuD.
* 4-Phospho-L-aspartate => L-Aspartate 4-semialdehyde. L-Aspartate 4-semialdehyde + Orthophosphate + NADP+ <=> 4-Phospho-L-aspartate + NADPH + H+ (R02291, EC 1.2.1.11). Catalysed by aspartate-semialdehyde dehydrogenase: ACLISE_12370.
* L-Aspartate 4-semialdehyde => L-2,4-Diaminobutanoate. L-Glutamate + L-Aspartate 4-semialdehyde <=> 2-Oxoglutarate + L-2,4-Diaminobutanoate (R06977, EC 2.6.1.76). Catalysed by diaminobutyrate-2-oxoglutarate transaminase: ectB (ACLISE_04555).
* 2-Oxoglutarate => Succinyl-CoA. 2-Oxoglutarate + CoA + NAD+ <=> Succinyl-CoA + CO2 + NADH + H+ (R08549, EC 1.2.1.105). Catalysed by 2-oxoglutarate dehydrogenase E1 component: ACLISE_07375; dihydrolipoyl dehydrogenase: lpdA (ACLISE_07400), lpdA (ACLISE_08525); 2-oxoglutarate dehydrogenase E2 component (dihydrolipoamide succinyltransferase): odhB (ACLISE_07380).
* 2-Oxoadipate => Glutaryl-CoA. 2-Oxoadipate + CoA + NAD+ <=> Glutaryl-CoA + CO2 + NADH + H+ (R01933, EC 1.2.1.-). Catalysed by dihydrolipoyl dehydrogenase: lpdA; 2-oxoglutarate dehydrogenase E2 component (dihydrolipoamide succinyltransferase): odhB.
* Pyruvate => Acetyl-CoA. Pyruvate + CoA + NAD+ <=> Acetyl-CoA + CO2 + NADH + H+ (R00209, EC 1.2.1.104). Catalysed by pyruvate dehydrogenase E1 component subunit alpha: pdhA (ACLISE_02430); dihydrolipoyl dehydrogenase: lpdA.
* 3-Methyl-2-oxobutanoic acid => 2-Methylpropanoyl-CoA. 3-Methyl-2-oxobutanoic acid + CoA + NAD+ <=> 2-Methylpropanoyl-CoA + CO2 + NADH + H+ (R01210, EC 1.2.1.25). Catalysed by dihydrolipoyl dehydrogenase: lpdA.
* (S)-3-Methyl-2-oxopentanoic acid => (S)-2-Methylbutanoyl-CoA. (S)-3-Methyl-2-oxopentanoic acid + CoA + NAD+ <=> (S)-2-Methylbutanoyl-CoA + CO2 + NADH + H+ (R03171, EC 1.2.1.25). Catalysed by dihydrolipoyl dehydrogenase: lpdA.
* alpha-Isopropylmalate => (2R,3S)-3-Isopropylmalate. (2R,3S)-3-Isopropylmalate <=> alpha-Isopropylmalate (R10170, EC 4.2.1.33). Catalysed by 3-isopropylmalate/(R)-2-methylmalate dehydratase large subunit: leuC; 3-isopropylmalate/(R)-2-methylmalate dehydratase small subunit: leuD.
* 4-Methyl-2-oxopentanoate => 3-Methylbutanoyl-CoA. 4-Methyl-2-oxopentanoate + CoA + NAD+ <=> 3-Methylbutanoyl-CoA + CO2 + NADH + H+ (R01651, EC 1.2.1.25). Catalysed by dihydrolipoyl dehydrogenase: lpdA.
* 2-(2'-Methylthio)ethylmalic acid <=> 3-(2'-Methylthio)ethylmalic acid (R08620, EC 4.2.1.170). Catalysed by 3-isopropylmalate/(R)-2-methylmalate dehydratase large subunit: leuC.
* 2-(3'-Methylthio)propylmalic acid <=> 3-(3'-Methylthio)propylmalic acid (R08624, EC 4.2.1.170). Catalysed by 3-isopropylmalate/(R)-2-methylmalate dehydratase large subunit: leuC.
* 2-(4'-Methylthio)butylmalic acid <=> 3-(4'-Methylthio)butylmalic acid (R08628, EC 4.2.1.170). Catalysed by 3-isopropylmalate/(R)-2-methylmalate dehydratase large subunit: leuC.
* 2-(5'-Methylthio)pentylmalic acid <=> 3-(5'-Methylthio)pentylmalic acid (R08634, EC 4.2.1.170). Catalysed by 3-isopropylmalate/(R)-2-methylmalate dehydratase large subunit: leuC.
* 2-(6'-Methylthio)hexylmalic acid <=> 3-(6'-Methylthio)hexylmalic acid (R08641, EC 4.2.1.170). Catalysed by 3-isopropylmalate/(R)-2-methylmalate dehydratase large subunit: leuC.
* 2-(7'-Methylthio)heptylmalic acid <=> 3-(7'-Methylthio)heptylmalic acid (R08645, EC 4.2.1.170). Catalysed by 3-isopropylmalate/(R)-2-methylmalate dehydratase large subunit: leuC.

Modules complete in this genome
* Valine/isoleucine biosynthesis, pyruvate => valine / 2-oxobutanoate => isoleucine (M00019)
* Ectoine biosynthesis, aspartate => ectoine (M00033)
* Citrate cycle, first carbon oxidation, oxaloacetate => 2-oxoglutarate (M00010)
* Citrate cycle, second carbon oxidation, 2-oxoglutarate => oxaloacetate (M00011)
* Leucine biosynthesis, 2-oxoisovalerate => 2-oxoisocaproate (M00432)
